communityA_1414720_3_modelXA_1313290_3_model (LuisSoares/MMinte): Reactions with no subsystem (part 2 of 12)
Organism: Clostridium saudiense
1940 reactions and 1225 genes.

164. 1 5 phospho D ribosyl ATP diphosphate phospho alpha D ribosyl transferase (modelA_rxn00789_c0)
   ATP + PRPP → PPi + H + Phosphoribosyl ATP  (cytosol_0)
   Genes: (fig|1414720.3.peg.2640) or (unknown gene and (fig|1414720.3.peg.2641))

165. Phosphoribosyl ATP pyrophosphohydrolase (modelA_rxn02834_c0)
   H2O + Phosphoribosyl ATP → PPi + 2 H + Phosphoribosyl AMP  (cytosol_0)
   Genes: ((fig|1414720.3.peg.2633) or (fig|1414720.3.peg.2632)) and (fig|1414720.3.peg.2633)

166. 1 5 phospho D ribosyl AMP 1 6 hydrolase (modelA_rxn02835_c0)
   H2O + Phosphoribosyl AMP ⇌ phosphoribosylformiminoaicar phosphate  (cytosol_0)
   Genes: ((fig|1414720.3.peg.2633) or (fig|1414720.3.peg.2632)) and (fig|1414720.3.peg.2633)

167. N 5 Phospho D ribosylformimino 5 amino 1 5 phospho D ribosyl 4 imidazolecarboxamide ketol isomerase (modelA_rxn03175_c0)
   H + phosphoribosylformiminoaicar phosphate ⇌ phosphoribulosylformimino AICAR phosphate  (cytosol_0)
   Genes: fig|1414720.3.peg.2635

168. R04558 (modelA_rxn03135_c0)
   L Glutamine + phosphoribulosylformimino AICAR phosphate → L Glutamate + 2 H + D erythro imidazol glycerol phosphate + AICAR  (cytosol_0)
   Genes: (fig|1414720.3.peg.2634) and (fig|1414720.3.peg.2636)

169. L Glutamate NADP oxidoreductase deaminating (modelA_rxn00184_c0)
   H2O + NADP + L Glutamate ⇌ NADPH + NH3 + 2 Oxoglutarate + H  (cytosol_0)
   Genes: fig|1414720.3.peg.334

170. L Aspartate 2 oxoglutarate aminotransferase (modelA_rxn00260_c0)
   2 Oxoglutarate + L Aspartate ⇌ L Glutamate + Oxaloacetate  (cytosol_0)
   Genes: (fig|1414720.3.peg.166) or (fig|1414720.3.peg.541) or (fig|1414720.3.peg.323) or (fig|1414720.3.peg.1615)

171. ATP L glutamate 1 phosphotransferase (modelA_rxn00181_c0)
   ATP + L Glutamate + H ⇌ ADP + L Glutamyl 1 phosphate  (cytosol_0)
   Genes: fig|1414720.3.peg.1854

172. chorismate L glutamine aminotransferase (modelA_rxn01257_c0)
   L Glutamine + Chorismate ⇌ L Glutamate + ADC  (cytosol_0)
   Genes: (fig|1414720.3.peg.980) or (fig|1414720.3.peg.740) or (fig|1414720.3.peg.979)

173. L Valine 2 oxoglutarate aminotransferase (modelA_rxn00903_c0)
   2 Oxoglutarate + L Valine ⇌ L Glutamate + 3 Methyl 2 oxobutanoate  (cytosol_0)
   Genes: fig|1414720.3.peg.643

174. L Leucine 2 oxoglutarate aminotransferase (modelA_rxn00806_c0)
   2 Oxoglutarate + L Leucine ⇌ L Glutamate + 4MOP  (cytosol_0)
   Genes: fig|1414720.3.peg.643

175. L Glutamate NADP oxidoreductase transaminating (modelA_rxn00085_c0)
   NADP + 2 L Glutamate ⇌ NADPH + 2 Oxoglutarate + L Glutamine + H  (cytosol_0)
   Genes: ((fig|1414720.3.peg.773) or (fig|1414720.3.peg.2174) or (fig|1414720.3.peg.1677)) and (fig|1414720.3.peg.2173)

176. acetyl CoA 2 oxoglutarate C acetyltransferase thioester hydrolysing carboxymethyl forming (modelA_rxn00202_c0)
   H2O + Acetyl CoA + 2 Oxoglutarate → CoA + H + Homocitrate  (cytosol_0)
   Genes: fig|1414720.3.peg.2431

177. 3 Phosphoserine 2 oxoglutarate aminotransferase (modelA_rxn02914_c0)
   2 Oxoglutarate + phosphoserine ⇌ L Glutamate + 3 Phosphonooxypyruvate  (cytosol_0)
   Genes: fig|1414720.3.peg.1504

178. glutamate racemase (modelA_rxn00193_c0)
   L Glutamate ⇌ D Glutamate  (cytosol_0)
   Genes: (fig|1414720.3.peg.3095) or (fig|1414720.3.peg.1245)

179. D glutamate hydro lyase cyclizing 5 oxo D proline forming (modelA_rxn01157_c0)
   D Glutamate ⇌ H2O + 5 Oxo D proline  (cytosol_0)
   Genes: fig|1414720.3.peg.3141

180. UDP N acetylmuramoyl L alanine D glutamate ligaseADP forming (modelA_rxn02008_c0)
   ATP + D Glutamate + UDP N acetylmuramoyl L alanine → ADP + Phosphate + H + UDP N acetylmuramoyl L alanyl D glutamate  (cytosol_0)
   Genes: fig|1414720.3.peg.3408

181. UDP N acetylmuramoyl L alanyl D glutamate L lysine gamma ligase ADP forming (modelA_rxn02009_c0)
   ATP + L Lysine + UDP N acetylmuramoyl L alanyl D glutamate ⇌ ADP + Phosphate + H + UDP N acetylmuramoyl L alanyl D glutamyl L lysine  (cytosol_0)
   Genes: fig|1414720.3.peg.2598

182. UDP N acetylmuramoyl L alanyl D glutamate L meso 2 6 diaminoheptanedioate gamma ligase ADP forming (modelA_rxn02011_c0)
   ATP + meso 2 6 Diaminopimelate + UDP N acetylmuramoyl L alanyl D glutamate → ADP + Phosphate + H + UDP N acetylmuramoyl L alanyl D gamma glutamyl meso 2 6 diaminopimelate  (cytosol_0)
   Genes: fig|1414720.3.peg.1748

183. UDP N acetylmuramoyl L alanyl D glutamyl meso 2 6 diaminoheptanedioate D alanyl D alanine ligaseADP forming (modelA_rxn03164_c0)
   ATP + Ala + UDP N acetylmuramoyl L alanyl D gamma glutamyl meso 2 6 diaminopimelate → ADP + Phosphate + H + UDP N acetylmuramoyl L alanyl D glutamyl 6 carboxy L lysyl D alanyl D alanine  (cytosol_0)
   Genes: unknown gene

184. UDP N acetylmuramoyl L alanyl gamma D glutamyl meso 2 6 diaminopimeloyl D alanyl D alanine undecaprenyl phosphate phospho N acetylmuramoyl pentapeptide transferase (modelA_rxn03904_c0)
   Undecaprenylphosphate + UDP N acetylmuramoyl L alanyl D glutamyl 6 carboxy L lysyl D alanyl D alanine ⇌ UMP + Undecaprenyl diphospho N acetylmuramoyl L alanyl D glutamyl meso 2 6 diaminopimeloyl D alanyl D alanine  (cytosol_0)
   Genes: fig|1414720.3.peg.1230

185. dATP uridine 5 phosphotransferase (modelA_rxn01129_c0)
   dATP + Uridine ⇌ H + UMP + dADP  (cytosol_0)
   Genes: fig|1414720.3.peg.1362

186. UDPMurAcoyl L Ala D gamma Glu L Lys D Ala D Ala undecaprenyl phosphate phospho N acetylmuramoyl pentapeptide transferase (modelA_rxn03903_c0)
   Undecaprenylphosphate + UDPMurAcoyl L Ala D gamma Glu L Lys D Ala D Ala ⇌ UMP + MurAcoyl L Ala D gamma Glu L Lys D Ala D Ala diphospho undecaprenol  (cytosol_0)
   Genes: fig|1414720.3.peg.1230

187. dTTP uridine 5 phosphotransferase (modelA_rxn01516_c0)
   Uridine + TTP ⇌ H + UMP + dTDP  (cytosol_0)
   Genes: fig|1414720.3.peg.1362

188. Uridine 5 monophosphate phosphohydrolase (modelA_rxn00708_c0)
   H2O + UMP → Phosphate + Uridine  (cytosol_0)
   Genes: fig|1414720.3.peg.125

189. UTP uridine 5 phosphotransferase (modelA_rxn00712_c0)
   UTP + Uridine ⇌ UDP + H + UMP  (cytosol_0)
   Genes: fig|1414720.3.peg.1362

190. UDP galactose undecaprenyl phosphate galactose phosphotransferase (modelA_rxn01119_c0)
   UDP galactose + Undecaprenylphosphate ⇌ UMP + alpha D Galactosyl diphosphoundecaprenol  (cytosol_0)
   Genes: (fig|1414720.3.peg.2755) or (fig|1414720.3.peg.3332) or (fig|1414720.3.peg.3264)

191. teichuronic acid n45 unlinked GalNAc GlcA repeated (modelA_rxn09996_c0)
   45 UDPglucuronate + 45 UDP N acetyl D galactosamine ⇌ 45 UDP + 45 UMP + teichuronic acid GlcAGalNac 45 repeating unit  (cytosol_0)
   Genes: unknown genes and (fig|1414720.3.peg.1216) and unknown genes

192. dGTP uridine 5 phosphotransferase (modelA_rxn01370_c0)
   dGTP + Uridine ⇌ H + UMP + dGDP  (cytosol_0)
   Genes: fig|1414720.3.peg.1362

193. GTP uridine 5 phosphotransferase (modelA_rxn00713_c0)
   GTP + Uridine ⇌ GDP + H + UMP  (cytosol_0)
   Genes: (fig|1414720.3.peg.1362) or (fig|1414720.3.peg.1885)

194. ATP UMP phosphotransferase (modelA_rxn00119_c0)
   ATP + H + UMP ⇌ ADP + UDP  (cytosol_0)
   Genes: (fig|1414720.3.peg.2899) or ((fig|1414720.3.peg.1333) or (fig|1414720.3.peg.2249))

195. ATP uridine 5 phosphotransferase (modelA_rxn00709_c0)
   ATP + Uridine ⇌ ADP + H + UMP  (cytosol_0)
   Genes: (fig|1414720.3.peg.1362) or (fig|1414720.3.peg.1885)

196. dCTP uridine 5 phosphotransferase (modelA_rxn01674_c0)
   Uridine + dCTP ⇌ H + UMP + dCDP  (cytosol_0)
   Genes: fig|1414720.3.peg.1362

197. dUTP uridine 5 phosphotransferase (modelA_rxn01679_c0)
   Uridine + dUTP ⇌ H + UMP + dUDP  (cytosol_0)
   Genes: fig|1414720.3.peg.1362

198. ITP uridine 5 phosphotransferase (modelA_rxn00715_c0)
   ITP + Uridine ⇌ H + IDP + UMP  (cytosol_0)
   Genes: (fig|1414720.3.peg.1362) or (fig|1414720.3.peg.1885)

199. ITP D fructose 6 phosphate 1 phosphotransferase (modelA_rxn00557_c0)
   ITP + D fructose 6 phosphate ⇌ H + IDP + D fructose 1 6 bisphosphate  (cytosol_0)
   Genes: fig|1414720.3.peg.2705

200. ITP cytidine 5 phosphotransferase (modelA_rxn00707_c0)
   ITP + Cytidine ⇌ CMP + H + IDP  (cytosol_0)
   Genes: fig|1414720.3.peg.1958

201. ITP D Tagatose 6 phosphate 1 phosphotransferase (modelA_rxn02317_c0)
   ITP + D Tagatose 6 phosphate ⇌ H + IDP + D Tagatose 1 6 biphosphate  (cytosol_0)
   Genes: fig|1414720.3.peg.2705

202. UTP D Tagatose 6 phosphate 1 phosphotransferase (modelA_rxn02316_c0)
   UTP + D Tagatose 6 phosphate ⇌ UDP + H + D Tagatose 1 6 biphosphate  (cytosol_0)
   Genes: fig|1414720.3.peg.2705

203. CTP D Tagatose 6 phosphate 1 phosphotransferase (modelA_rxn02315_c0)
   CTP + D Tagatose 6 phosphate ⇌ H + CDP + D Tagatose 1 6 biphosphate  (cytosol_0)
   Genes: fig|1414720.3.peg.2705

204. ATP CMP phosphotransferase (modelA_rxn00364_c0)
   ATP + CMP + H ⇌ ADP + CDP  (cytosol_0)
   Genes: fig|1414720.3.peg.1958

205. CTP D fructose 6 phosphate 1 phosphotransferase (modelA_rxn00554_c0)
   CTP + D fructose 6 phosphate ⇌ H + CDP + D fructose 1 6 bisphosphate  (cytosol_0)
   Genes: fig|1414720.3.peg.2705

206. 2 Deoxycytidine diphosphate oxidized thioredoxin 2 oxidoreductase (modelA_rxn06076_c0)
   CDP + trdrd → H2O + dCDP + trdox  (cytosol_0)
   Genes: (fig|1414720.3.peg.2876) or (fig|1414720.3.peg.2877)

207. ATP dCMP phosphotransferase (modelA_rxn01219_c0)
   ATP + H + dCMP ⇌ ADP + dCDP  (cytosol_0)
   Genes: fig|1414720.3.peg.1958

208. dCTP cytidine 5 phosphotransferase (modelA_rxn01705_c0)
   dCTP + Cytidine ⇌ CMP + H + dCDP  (cytosol_0)
   Genes: fig|1414720.3.peg.1362

209. peptide methionine thioredoxin disulfide S oxidoreductase (modelA_rxn07438_c0)
   H2O + trdox + Peptide L methionine ⇌ trdrd + Peptide L methionine R S oxide  (cytosol_0)
   Genes: fig|1414720.3.peg.2542

210. 2 Deoxyuridine 5 triphosphate oxydized thioredoxin 2 oxidoreductase (modelA_rxn05235_c0)
   CTP + trdrd → H2O + dCTP + trdox  (cytosol_0)
   Genes: (fig|1414720.3.peg.3275) or (fig|1414720.3.peg.2432) or (fig|1414720.3.peg.3272)

211. dCTP aminohydrolase dUMP forming (modelA_rxn05059_c0)
   2 H2O + dCTP ⇌ PPi + NH3 + H + dUMP  (cytosol_0)
   Genes: (fig|1414720.3.peg.656) or (fig|1414720.3.peg.1108)

212. ATP deoxyuridine 5 phosphotransferase (modelA_rxn01518_c0)
   ATP + Deoxyuridine ⇌ ADP + H + dUMP  (cytosol_0)
   Genes: fig|1414720.3.peg.2208

213. ATP dUMP phosphotransferase (modelA_rxn01517_c0)
   ATP + H + dUMP ⇌ ADP + dUDP  (cytosol_0)
   Genes: (fig|1414720.3.peg.1333) or (fig|1414720.3.peg.2249)

214. dUTP cytidine 5 phosphotransferase (modelA_rxn01706_c0)
   dUTP + Cytidine ⇌ CMP + H + dUDP  (cytosol_0)
   Genes: fig|1414720.3.peg.1362

215. 2 Deoxyuridine 5 monophosphate phosphohydrolase (modelA_rxn01521_c0)
   H2O + dUMP → Phosphate + Deoxyuridine  (cytosol_0)
   Genes: fig|1414720.3.peg.125

216. deoxyuridine orthophosphate 2 deoxy D ribosyltransferase (modelA_rxn01799_c0)
   Phosphate + Deoxyuridine ⇌ Uracil + deoxyribose 1 phosphate  (cytosol_0)
   Genes: ((fig|1414720.3.peg.2423) or (fig|1414720.3.peg.3355)) or (fig|1414720.3.peg.1284)

217. uracil hydro lyase adding D ribose 5 phosphatepseudouridine 5 phosphate forming (modelA_rxn00776_c0)
   Uracil + ribose 5 phosphate → H2O + Pseudouridine 5 phosphate  (cytosol_0)
   Genes: (((fig|1414720.3.peg.2886) or (fig|1414720.3.peg.196)) and (fig|1414720.3.peg.174)) or unknown genes and (fig|1414720.3.peg.2136) and (fig|1414720.3.peg.1241) and (fig|1414720.3.peg.1962) and (fig|1414720.3.peg.1023))

218. UMP diphosphate phospho alpha D ribosyltransferase (modelA_rxn00711_c0)
   Uracil + PRPP → PPi + H + UMP  (cytosol_0)
   Genes: ((fig|1414720.3.peg.2214) or (fig|1414720.3.peg.1242)) and (fig|1414720.3.peg.1242)

219. Uridine phosphate alpha D ribosyltransferase (modelA_rxn01366_c0)
   Phosphate + Uridine ⇌ Uracil + Ribose 1 phosphate  (cytosol_0)
   Genes: fig|1414720.3.peg.1284

220. inosine phosphate alpha D ribosyltransferase (modelA_rxn01358_c0)
   Phosphate + Inosine ⇌ HYXN + Ribose 1 phosphate  (cytosol_0)
   Genes: (fig|1414720.3.peg.2423) or (fig|1414720.3.peg.3355)

221. hypoxanthine NAD oxidoreductase (modelA_rxn01297_c0)
   H2O + NAD + HYXN ⇌ NADH + H + XAN  (cytosol_0)
   Genes: ((fig|1414720.3.peg.2544) or (fig|1414720.3.peg.1913)) or ((fig|1414720.3.peg.1917) or (fig|1414720.3.peg.1914)) or ((fig|1414720.3.peg.1919) or (fig|1414720.3.peg.2544) or (fig|1414720.3.peg.1915))

222. xanthine NAD oxidoreductase (modelA_rxn01522_c0)
   H2O + NAD + XAN → NADH + H + Urate  (cytosol_0)
   Genes: ((fig|1414720.3.peg.1917) or (fig|1414720.3.peg.1914)) and ((fig|1414720.3.peg.2544) or (fig|1414720.3.peg.1913)) and ((fig|1414720.3.peg.1919) or (fig|1414720.3.peg.2544) or (fig|1414720.3.peg.1915))

223. urate 3 ribonucleoside phosphate D ribosyltransferase (modelA_rxn06205_c0)
   Phosphate + Urate 3 ribonucleoside ⇌ Urate + Ribose 1 phosphate  (cytosol_0)
   Genes: fig|1414720.3.peg.1284

224. guanosine phosphate alpha D ribosyltransferase (modelA_rxn01548_c0)
   Phosphate + Guanosine ⇌ Guanine + Ribose 1 phosphate  (cytosol_0)
   Genes: (fig|1414720.3.peg.2423) or (fig|1414720.3.peg.3355)

225. GMP diphosphate 5 phospho alpha D ribosyltransferase (modelA_rxn00915_c0)
   PRPP + Guanine → PPi + H + GMP  (cytosol_0)
   Genes: (fig|1414720.3.peg.3223) or (fig|1414720.3.peg.69)

226. Guanosine 5 monophosphate phosphohydrolase (modelA_rxn00913_c0)
   H2O + GMP → Phosphate + Guanosine  (cytosol_0)
   Genes: fig|1414720.3.peg.125

227. Guanosine aminohydrolase (modelA_rxn01547_c0)
   H2O + H + Guanosine ⇌ NH3 + Xanthosine  (cytosol_0)
   Genes: fig|1414720.3.peg.2633

228. Xanthosine orthophosphate ribosyltransferase (modelA_rxn01649_c0)
   Phosphate + Xanthosine ⇌ XAN + Ribose 1 phosphate  (cytosol_0)
   Genes: (fig|1414720.3.peg.2423) or (fig|1414720.3.peg.3355)

229. XMP pyrophosphate phosphoribosyltransferase (modelA_rxn01544_c0)
   PRPP + XAN → PPi + H + XMP  (cytosol_0)
   Genes: ((fig|1414720.3.peg.3223) or (fig|1414720.3.peg.69)) or (fig|1414720.3.peg.2099)

230. Xanthosine 5 phosphate phosphohydrolase (modelA_rxn01961_c0)
   H2O + XMP → Phosphate + Xanthosine  (cytosol_0)
   Genes: fig|1414720.3.peg.125

231. IMP NAD oxidoreductase (modelA_rxn00834_c0)
   H2O + NAD + IMP ⇌ NADH + H + XMP  (cytosol_0)
   Genes: fig|1414720.3.peg.2129

232. Adenosine phosphate alpha D ribosyltransferase (modelA_rxn01138_c0)
   Phosphate + Adenosine ⇌ Adenine + Ribose 1 phosphate  (cytosol_0)
   Genes: (fig|1414720.3.peg.2423) or (fig|1414720.3.peg.3355)

233. AMP diphosphate phospho D ribosyltransferase (modelA_rxn00139_c0)
   PRPP + Adenine → PPi + AMP + H  (cytosol_0)
   Genes: fig|1414720.3.peg.241

234. Deoxyadenosine orthophosphate ribosyltransferase (modelA_rxn01859_c0)
   Phosphate + Deoxyadenosine ⇌ Adenine + deoxyribose 1 phosphate  (cytosol_0)
   Genes: (fig|1414720.3.peg.2423) or (fig|1414720.3.peg.3355)

235. 2 deoxy D ribose 1 phosphate 1 5 phosphomutase (modelA_rxn01986_c0)
   deoxyribose 1 phosphate ⇌ deoxyribose 5 phosphate  (cytosol_0)
   Genes: fig|1414720.3.peg.1283

236. 2 deoxy D ribose 5 phosphate acetaldehyde lyase D glyceraldehyde 3 phosphate forming (modelA_rxn00784_c0)
   deoxyribose 5 phosphate ⇌ Acetaldehyde + Glyceraldehyde3 phosphate  (cytosol_0)
   Genes: fig|1414720.3.peg.1154

237. Acetaldehyde NAD oxidoreductase (modelA_rxn00506_c0)
   H2O + NAD + Acetaldehyde → NADH + Acetate + 2 H  (cytosol_0)
   Genes: fig|1414720.3.peg.2614

238. ethanol NAD oxidoreductase (modelA_rxn00543_c0)
   NAD + Ethanol ⇌ NADH + H + Acetaldehyde  (cytosol_0)
   Genes: ((fig|1414720.3.peg.679) or (fig|1414720.3.peg.2154)) or ((fig|1414720.3.peg.679) or (fig|1414720.3.peg.2154))

239. S lactate acetaldehyde lyase formate forming (modelA_rxn00542_c0)
   L Lactate ⇌ Formate + Acetaldehyde  (cytosol_0)
   Genes: fig|1414720.3.peg.1154

240. Formate NAD oxidoreductase (modelA_rxn00371_c0)
   NAD + Formate → NADH + CO2  (cytosol_0)
   Genes: fig|1414720.3.peg.1094

241. Acetyl CoA formate C acetyltransferase (modelA_rxn00157_c0)
   Acetyl CoA + Formate ⇌ CoA + Pyruvate  (cytosol_0)
   Genes: ((fig|1414720.3.peg.894) or (fig|1414720.3.peg.2647)) or ((fig|1414720.3.peg.1072) or (fig|1414720.3.peg.895))

242. N2 D 1 carboxylethyl L lysine NADP oxidoreductase L lysine forming (modelA_rxn00314_c0)
   H2O + NADP + Lysopine ⇌ NADPH + Pyruvate + L Lysine + H  (cytosol_0)
   Genes: fig|1414720.3.peg.1439

243. 2 dehydro 3 deoxy D galactonate 6 phosphate D glyceraldehyde 3 phosphate lyase pyruvate forming (modelA_rxn00783_c0)
   2 Dehydro 3 deoxy D galactonate 6 phosphate ⇌ Pyruvate + Glyceraldehyde3 phosphate  (cytosol_0)
   Genes: fig|1414720.3.peg.974

244. L Aspartate 4 semialdehyde hydro lyase adding pyruvate and cyclizing (modelA_rxn01644_c0)
   Pyruvate + L Aspartate4 semialdehyde → 2 H2O + H + Dihydrodipicolinate  (cytosol_0)
   Genes: unknown gene

245. 2 3 4 5 Tetrahydrodipicolinate NADP oxidoreductase (modelA_rxn02929_c0)
   NADPH + H + Dihydrodipicolinate → NADP + tetrahydrodipicolinate  (cytosol_0)
   Genes: unknown gene

246. 1S 2R 1 C indol 3 ylglycerol 3 phosphate D glyceraldehyde 3 phosphate lyase (modelA_rxn01682_c0)
   Indoleglycerol phosphate ⇌ Glyceraldehyde3 phosphate + indol  (cytosol_0)
   Genes: ((fig|1414720.3.peg.745) and (fig|1414720.3.peg.744)) or (fig|1414720.3.peg.650)

247. ATP D glyceraldehyde 3 phosphotransferase (modelA_rxn00780_c0)
   ATP + D Glyceraldehyde ⇌ ADP + H + Glyceraldehyde3 phosphate  (cytosol_0)
   Genes: fig|1414720.3.peg.926

248. D glyceraldehyde 3 phosphate NAD oxidoreductase phosphorylating (modelA_rxn00781_c0)
   NAD + Phosphate + Glyceraldehyde3 phosphate ⇌ NADH + H + 1 3 Bisphospho D glycerate  (cytosol_0)
   Genes: fig|1414720.3.peg.1855

249. ATP 3 phospho D glycerate 1 phosphotransferase (modelA_rxn01100_c0)
   ATP + 3 Phosphoglycerate ⇌ ADP + 1 3 Bisphospho D glycerate  (cytosol_0)
   Genes: (fig|1414720.3.peg.1854) or (fig|1414720.3.peg.3246)

250. 3 phospho D glyceroyl phosphate alpha D glucose 1 phosphate 6 phosphotransferase (modelA_rxn01215_c0)
   H + Glucose 1 phosphate + 1 3 Bisphospho D glycerate ⇌ 3 Phosphoglycerate + alpha D glucose 1 6 biphosphate  (cytosol_0)
   Genes: (fig|1414720.3.peg.1567) or (fig|1414720.3.peg.55)

251. ATP R glycerate 3 phosphotransferase (modelA_rxn01102_c0)
   ATP + Glycerate ⇌ ADP + H + 3 Phosphoglycerate  (cytosol_0)
   Genes: (fig|1414720.3.peg.926) or (fig|1414720.3.peg.2574)

252. 2 Phospho D glycerate 2 3 phosphomutase (modelA_rxn01106_c0)
   2 Phospho D glycerate ⇌ 3 Phosphoglycerate  (cytosol_0)
   Genes: fig|1414720.3.peg.1851

253. 3 Phospho D glycerate NAD 2 oxidoreductase (modelA_rxn01101_c0)
   NAD + 3 Phosphoglycerate ⇌ NADH + H + 3 Phosphonooxypyruvate  (cytosol_0)
   Genes: (fig|1414720.3.peg.1502) or (fig|1414720.3.peg.1082)

254. 3 Phospho D glyceroyl phosphate phosphohydrolase (modelA_rxn01103_c0)
   H2O + 1 3 Bisphospho D glycerate → Phosphate + H + 3 Phosphoglycerate  (cytosol_0)
   Genes: fig|1414720.3.peg.1078

255. 3 phospho D glycerate 1 2 phosphomutase (modelA_rxn01216_c0)
   H + 1 3 Bisphospho D glycerate ⇌ DPG  (cytosol_0)
   Genes: fig|1414720.3.peg.191

256. R03298 (modelA_rxn02362_c0)
   ATP + DPG ⇌ ADP + Phosphate + H + cDPG  (cytosol_0)
   Genes: fig|1414720.3.peg.2608

257. D glyceraldehyde 3 phosphate aldose ketose isomerase (modelA_rxn00747_c0)
   Glyceraldehyde3 phosphate ⇌ Glycerone phosphate  (cytosol_0)
   Genes: fig|1414720.3.peg.1853

258. glycerone phosphate iminosuccinate alkyltransferase cyclizing (modelA_rxn02988_c0)
   Glycerone phosphate + Iminoaspartate → 2 H2O + Phosphate + Quinolinate  (cytosol_0)
   Genes: fig|1414720.3.peg.269

259. Nicotinate nucleotide pyrophosphate phosphoribosyltransferase carboxylating (modelA_rxn02402_c0)
   H + PRPP + Quinolinate → CO2 + PPi + Nicotinate ribonucleotide  (cytosol_0)
   Genes: (fig|1414720.3.peg.271) or (fig|1414720.3.peg.2099)

260. Nicotinate D ribonucleotide phosphohydrolase (modelA_rxn02400_c0)
   H2O + Nicotinate ribonucleotide → Phosphate + Nicotinate D ribonucleoside  (cytosol_0)
   Genes: fig|1414720.3.peg.125

261. ATP nicotinamide nucleotide adenylyltransferase (modelA_rxn02155_c0)
   ATP + Nicotinate ribonucleotide ⇌ PPi + Deamido NAD  (cytosol_0)
   Genes: (fig|1414720.3.peg.2316) or (fig|1414720.3.peg.3434) or (fig|1414720.3.peg.2316)

262. Deamido NAD L glutamine amido ligase AMP forming (modelA_rxn00190_c0)
   H2O + ATP + L Glutamine + Deamido NAD → NAD + PPi + AMP + L Glutamate + 2 H  (cytosol_0)
   Genes: fig|1414720.3.peg.2704

263. 7 8 dihydropteroate L glutamate ligase ADP forming (modelA_rxn01603_c0)
   ATP + L Glutamate + Dihydropteroate → ADP + Phosphate + H + Dihydrofolate  (cytosol_0)
   Genes: (fig|1414720.3.peg.3354) and (fig|1414720.3.peg.3354)

264. dihydrofolate NADP oxidoreductase (modelA_rxn01602_c0)
   NADP + Dihydrofolate ⇌ NADPH + H + Folate  (cytosol_0)
   Genes: fig|1414720.3.peg.1492

265. 5 6 7 8 tetrahydrofolate NADP oxidoreductase (modelA_rxn00686_c0)
   NADP + Tetrahydrofolate ⇌ NADPH + H + Dihydrofolate  (cytosol_0)
   Genes: fig|1414720.3.peg.1492

266. Tetrahydrofolate L glutamate gamma ligase ADP forming (modelA_rxn00689_c0)
   ATP + L Glutamate + Tetrahydrofolate → ADP + Phosphate + H + THF L glutamate  (cytosol_0)
   Genes: (fig|1414720.3.peg.3354) and (fig|1414720.3.peg.3354)

267. O Phospho 4 hydroxy L threonine 2 oxoglutarate aminotransferase (modelA_rxn03445_c0)
   2 Oxoglutarate + 4 Phosphonooxy threonine ⇌ L Glutamate + 2 Oxo 3 hydroxy 4 phosphobutanoate  (cytosol_0)
   Genes: fig|1414720.3.peg.1504

268. L Phenylalanine 2 oxoglutarate aminotransferase (modelA_rxn00493_c0)
   2 Oxoglutarate + L Phenylalanine ⇌ L Glutamate + Phenylpyruvate  (cytosol_0)
   Genes: (fig|1414720.3.peg.166) or ((fig|1414720.3.peg.2638) and unknown gene)

269. deamido NAD ammonia ligase AMP forming (modelA_rxn00138_c0)
   ATP + NH3 + Deamido NAD → NAD + PPi + AMP + 2 H  (cytosol_0)
   Genes: fig|1414720.3.peg.2704

270. sn Glycerol 3 phosphate NADP 2 oxidoreductase (modelA_rxn00612_c0)
   NADP + Glycerol 3 phosphate ⇌ NADPH + H + Glycerone phosphate  (cytosol_0)
   Genes: (fig|1414720.3.peg.1340) or (fig|1414720.3.peg.1340)

271. sn glycerol 3 phosphate ubiquinone oxidoreductase (modelA_rxn14017_c0)
   Glycerol 3 phosphate + Q ⇌ Glycerone phosphate + QH2  (cytosol_0)
   Genes: (fig|1414720.3.peg.3348) or (fig|1414720.3.peg.2843)

272. Sedoheptulose 1 7 bisphosphate D glyceraldehyde 3 phosphate lyase (modelA_rxn01334_c0)
   Sedoheptulose 1 7 bisphosphate ⇌ Glycerone phosphate + D Erythrose4 phosphate  (cytosol_0)
   Genes: fig|1414720.3.peg.1881

273. D fructose 1 6 bisphosphate D glyceraldehyde 3 phosphate lyase glycerone phosphate forming (modelA_rxn00786_c0)
   D fructose 1 6 bisphosphate ⇌ Glycerone phosphate + Glyceraldehyde3 phosphate  (cytosol_0)
   Genes: fig|1414720.3.peg.1881

274. glycerone phosphate phosphate lyase methylglyoxal forming (modelA_rxn00748_c0)
   Glycerone phosphate → Phosphate + 2 Oxopropanal  (cytosol_0)
   Genes: fig|1414720.3.peg.1290

275. S Lactoylglutathione methylglyoxal lyase isomerizing (modelA_rxn01834_c0)
   R S Lactoylglutathione ⇌ GSH + 2 Oxopropanal  (cytosol_0)
   Genes: fig|1414720.3.peg.228

276. D Fructose 1 phosphate D glyceraldehyde 3 phosphate lyase (modelA_rxn01870_c0)
   D fructose 1 phosphate ⇌ Glycerone phosphate + D Glyceraldehyde  (cytosol_0)
   Genes: fig|1414720.3.peg.1881

277. sn Glycerol 3 phosphate NAD 2 oxidoreductase (modelA_rxn00611_c0)
   NAD + Glycerol 3 phosphate ⇌ NADH + H + Glycerone phosphate  (cytosol_0)
   Genes: (fig|1414720.3.peg.1340) or (fig|1414720.3.peg.1340)

278. Acyl CoA glycerone phosphate O acyltransferase (modelA_rxn05919_c0)
   Glycerone phosphate + Acyl CoA ⇌ CoA + Acylglycerone phosphate  (cytosol_0)
   Genes: fig|1414720.3.peg.3276

279. sn Glycerol 3 phosphate acceptor 2 oxidoreductase (modelA_rxn00616_c0)
   FAD + H + Glycerol 3 phosphate ⇌ Glycerone phosphate + FADH2  (cytosol_0)
   Genes: (fig|1414720.3.peg.3348) or (fig|1414720.3.peg.2843)

280. sn glycerol 3 phosphate quinone oxidoreductase (modelA_rxn14229_c0)
   Glycerol 3 phosphate + Chinone ⇌ Glycerone phosphate + Quinol  (cytosol_0)
   Genes: (fig|1414720.3.peg.3348) or (fig|1414720.3.peg.2843)

281. Glycerone phosphate phosphohydrolase (modelA_rxn00743_c0)
   H2O + Glycerone phosphate → Phosphate + Glycerone  (cytosol_0)
   Genes: fig|1414720.3.peg.2792

282. glycerol NAD 2 oxidoreductase (modelA_rxn00762_c0)
   NAD + Glycerol ⇌ NADH + H + Glycerone  (cytosol_0)
   Genes: ((fig|1414720.3.peg.2086) or (fig|1414720.3.peg.1406)) or ((fig|1414720.3.peg.2086) or (fig|1414720.3.peg.1406))

283. L Rhamnulose 1 phosphate lactaldehyde lyase (modelA_rxn01621_c0)
   L Rhamnulose 1 phosphate ⇌ Glycerone phosphate + L Lactaldehyde  (cytosol_0)
   Genes: fig|1414720.3.peg.2153

284. Arbutin 6 phosphate glucohydrolase (modelA_rxn08025_c0)
   H2O + Arbutin 6P ⇌ D glucose 6 phosphate + Quinol  (cytosol_0)
   Genes: (fig|1414720.3.peg.811) or (fig|1414720.3.peg.1545) or (fig|1414720.3.peg.467) or (fig|1414720.3.peg.1594) or (fig|1414720.3.peg.474) or (fig|1414720.3.peg.789) or (fig|1414720.3.peg.2291)

285. alpha alpha Trehalose 6 phosphate phosphoglucohydrolase (modelA_rxn00606_c0)
   H2O + Trehalose 6 phosphate ⇌ D Glucose + D glucose 6 phosphate  (cytosol_0)
   Genes: fig|1414720.3.peg.1790

286. Lactose galactohydrolase (modelA_rxn00816_c0)
   H2O + LACT ⇌ D Glucose + Galactose  (cytosol_0)
   Genes: ((fig|1414720.3.peg.2769) or (fig|1414720.3.peg.1792) or (fig|1414720.3.peg.704) or (fig|1414720.3.peg.1718)) or ((fig|1414720.3.peg.2769) or (fig|1414720.3.peg.1792) or (fig|1414720.3.peg.704) or (fig|1414720.3.peg.1718))

287. Amylomaltase maltotetraose (modelA_rxn08127_c0)
   Maltose + Maltotetraose ⇌ D Glucose + Maltopentaose  (cytosol_0)
   Genes: fig|1414720.3.peg.1085

288. D Glucoside glucohydrolase (modelA_rxn06403_c0)
   H2O + D Glucoside ⇌ D Glucose + ROH  (cytosol_0)
   Genes: fig|1414720.3.peg.1834

289. sucrose sucrose 1 beta D fructosyltransferase (modelA_rxn00012_c0)
   2 Sucrose ⇌ D Glucose + 1F beta D Fructosylsucrose  (cytosol_0)
   Genes: fig|1414720.3.peg.1027

290. Amylomaltase maltopentaose (modelA_rxn08128_c0)
   Maltose + Maltopentaose ⇌ D Glucose + Maltohexaose  (cytosol_0)
   Genes: fig|1414720.3.peg.1085

291. beta D Glucosyl 2 coumarinate glucohydrolase (modelA_rxn03402_c0)
   H2O + beta D Glucosyl 2 coumarinate ⇌ D Glucose + 2 Coumarinate  (cytosol_0)
   Genes: fig|1414720.3.peg.1834

292. Amylomaltase maltotriose (modelA_rxn08126_c0)
   Maltose + Amylotriose ⇌ D Glucose + Maltotetraose  (cytosol_0)
   Genes: fig|1414720.3.peg.1085

293. D glucose aldose ketose isomerase (modelA_rxn00223_c0)
   D Glucose ⇌ D Fructose  (cytosol_0)
   Genes: (fig|1414720.3.peg.2133) or (fig|1414720.3.peg.471)

294. ATP D fructose 6 phosphotransferase (modelA_rxn00547_c0)
   ATP + D Fructose ⇌ ADP + H + D fructose 6 phosphate  (cytosol_0)
   Genes: (fig|1414720.3.peg.3205) or (fig|1414720.3.peg.830) or (fig|1414720.3.peg.1611)

295. ATP D fructose 6 phosphate 1 phosphotransferase (modelA_rxn00545_c0)
   ATP + D fructose 6 phosphate ⇌ ADP + H + D fructose 1 6 bisphosphate  (cytosol_0)
   Genes: ((fig|1414720.3.peg.1567) or (fig|1414720.3.peg.55)) or (fig|1414720.3.peg.2705)

296. ATP D fructose 1 phosphate 6 phosphotransferase (modelA_rxn01492_c0)
   ATP + D fructose 1 phosphate ⇌ ADP + H + D fructose 1 6 bisphosphate  (cytosol_0)
   Genes: (unknown gene and (fig|1414720.3.peg.1636)) or (fig|1414720.3.peg.449)

297. UTP D fructose 6 phosphate 1 phosphotransferase (modelA_rxn00556_c0)
   UTP + D fructose 6 phosphate ⇌ UDP + H + D fructose 1 6 bisphosphate  (cytosol_0)
   Genes: fig|1414720.3.peg.2705

298. D Fructose 1 6 bisphosphate 1 phosphohydrolase (modelA_rxn00549_c0)
   H2O + D fructose 1 6 bisphosphate → Phosphate + D fructose 6 phosphate  (cytosol_0)
   Genes: (fig|1414720.3.peg.583) or (fig|1414720.3.peg.1378)

299. beta D Glucose 6 phosphate ketol isomerase (modelA_rxn02380_c0)
   beta D Glucose 6 phosphate ⇌ D fructose 6 phosphate  (cytosol_0)
   Genes: (fig|1414720.3.peg.2133) or (fig|1414720.3.peg.471)

300. ADP D fructose 6 phosphate 1 phosphotransferase (modelA_rxn04043_c0)
   ADP + D fructose 6 phosphate ⇌ AMP + 2 H + D fructose 1 6 bisphosphate  (cytosol_0)
   Genes: fig|1414720.3.peg.3114

301. D Mannitol 1 phosphate NAD 5 oxidoreductase (modelA_rxn00546_c0)
   NAD + D mannitol 1 phosphate ⇌ NADH + H + D fructose 6 phosphate  (cytosol_0)
   Genes: (fig|1414720.3.peg.469) or (fig|1414720.3.peg.469)

302. sedoheptulose 7 phosphate D glyceraldehyde 3 phosphate glyceronetransferase (modelA_rxn01333_c0)
   Glyceraldehyde3 phosphate + Sedoheptulose7 phosphate ⇌ D fructose 6 phosphate + D Erythrose4 phosphate  (cytosol_0)
   Genes: (fig|1414720.3.peg.717) or (fig|1414720.3.peg.2160)

303. D mannose 6 phosphate aldose ketose isomerase (modelA_rxn00559_c0)
   D mannose 6 phosphate ⇌ D fructose 6 phosphate  (cytosol_0)
   Genes: (fig|1414720.3.peg.813) or (fig|1414720.3.peg.2873)

304. D Fructose 6 phosphate D glyceraldehyde 3 phosphate glycolaldehyde transferase (modelA_rxn00785_c0)
   D fructose 6 phosphate + Glyceraldehyde3 phosphate ⇌ D Xylulose5 phosphate + D Erythrose4 phosphate  (cytosol_0)
   Genes: ((fig|1414720.3.peg.718) or (fig|1414720.3.peg.2158)) or (fig|1414720.3.peg.3069) or (fig|1414720.3.peg.3068)

305. ATP D xylulose 5 phosphotransferase (modelA_rxn01199_c0)
   ATP + D Lyxulose ⇌ ADP + H + D Xylulose5 phosphate  (cytosol_0)
   Genes: fig|1414720.3.peg.715

306. L ribulose 5 phosphate 4 epimerase (modelA_rxn04082_c0)
   L ribulose 5 phosphate ⇌ D Xylulose5 phosphate  (cytosol_0)
   Genes: fig|1414720.3.peg.2157

307. D Ribulose 5 phosphate 3 epimerase (modelA_rxn01116_c0)
   D Ribulose5 phosphate ⇌ D Xylulose5 phosphate  (cytosol_0)
   Genes: (fig|1414720.3.peg.1321) or (fig|1414720.3.peg.3328)

308. Sedoheptulose 7 phosphate D glyceraldehyde 3 phosphate glycolaldehyde transferase (modelA_rxn01200_c0)
   Glyceraldehyde3 phosphate + Sedoheptulose7 phosphate ⇌ ribose 5 phosphate + D Xylulose5 phosphate  (cytosol_0)
   Genes: ((fig|1414720.3.peg.718) or (fig|1414720.3.peg.2158)) or (fig|1414720.3.peg.3069) or (fig|1414720.3.peg.3068)

309. ATP D ribose 5 phosphate 1 phosphotransferase (modelA_rxn00771_c0)
   ATP + H + ribose 5 phosphate ⇌ ADP + Ribose 1 5 bisphosphate  (cytosol_0)
   Genes: fig|1414720.3.peg.2208

310. D ribose 5 phosphate aldose ketose isomerase (modelA_rxn00777_c0)
   ribose 5 phosphate ⇌ D Ribulose5 phosphate  (cytosol_0)
   Genes: (fig|1414720.3.peg.3159) or (fig|1414720.3.peg.2213)

311. Pyridoxal 5 phosphate synthase (modelA_rxn05144_c0)
   L Glutamine + Glyceraldehyde3 phosphate + D Ribulose5 phosphate → 3 H2O + Phosphate + Pyridoxal phosphate + L Glutamate + H  (cytosol_0)
   Genes: unknown gene

312. ATP pyridoxal 5 phosphotransferase (modelA_rxn00124_c0)
   ATP + Pyridoxal ⇌ ADP + Pyridoxal phosphate + H  (cytosol_0)
   Genes: (fig|1414720.3.peg.2574) or ((fig|1414720.3.peg.315) or (fig|1414720.3.peg.2394))

313. ATP D ribose 5 phosphotransferase (modelA_rxn00772_c0)
   ATP + D Ribose ⇌ ADP + H + ribose 5 phosphate  (cytosol_0)
   Genes: fig|1414720.3.peg.3114

314. ATP D ribose 5 phosphate diphosphotransferase (modelA_rxn00770_c0)
   ATP + ribose 5 phosphate ⇌ AMP + H + PRPP  (cytosol_0)
   Genes: (fig|1414720.3.peg.1672) or (fig|1414720.3.peg.2418)

315. Orotidine 5 phosphate diphosphate phospho alpha D ribosyl transferase (modelA_rxn01362_c0)
   PRPP + Orotate → PPi + H + Orotidylic acid  (cytosol_0)
   Genes: (fig|1414720.3.peg.1964) or (fig|1414720.3.peg.2695)

316. orotidine 5 phosphate carboxy lyase UMP forming (modelA_rxn00710_c0)
   H + Orotidylic acid → CO2 + UMP  (cytosol_0)
   Genes: fig|1414720.3.peg.60

317. 5 phosphoribosylamine diphosphate phospho alpha D ribosyltransferase glutamate amidating (modelA_rxn00790_c0)
   H2O + L Glutamine + PRPP → PPi + L Glutamate + H + 5 Phosphoribosylamine  (cytosol_0)
   Genes: (fig|1414720.3.peg.2695) or (fig|1414720.3.peg.741)

318. 5 Phospho D ribosylamine glycine ligase ADP forming (modelA_rxn02895_c0)
   ATP + Glycine + 5 Phosphoribosylamine → ADP + Phosphate + H + GAR  (cytosol_0)
   Genes: fig|1414720.3.peg.2691

319. N 5 Phospho D ribosylanthranilate pyrophosphate phosphoribosyl transferase (modelA_rxn00791_c0)
   Anthranilate + PRPP → PPi + H + N 5 phosphoribosyl anthranilate  (cytosol_0)
   Genes: fig|1414720.3.peg.741

320. N 5 Phospho beta D ribosylanthranilate ketol isomerase (modelA_rxn02508_c0)
   N 5 phosphoribosyl anthranilate ⇌ 1 2 carboxyphenylamino 1 deoxyribulose 5 phosphate  (cytosol_0)
   Genes: fig|1414720.3.peg.743

321. 1 2 Carboxyphenylamino 1 deoxy D ribulose 5 phosphate carboxy lyasecyclizing (modelA_rxn02507_c0)
   H + 1 2 carboxyphenylamino 1 deoxyribulose 5 phosphate → H2O + CO2 + Indoleglycerol phosphate  (cytosol_0)
   Genes: fig|1414720.3.peg.742

322. L serine hydro lyase adding 1 C indol 3 ylglycerol 3 phosphate L tryptophan and glyceraldehyde 3 phosphate forming (modelA_rxn01964_c0)
   L Serine + Indoleglycerol phosphate → H2O + L Tryptophan + Glyceraldehyde3 phosphate  (cytosol_0)
   Genes: ((fig|1414720.3.peg.745) and (fig|1414720.3.peg.744)) or (fig|1414720.3.peg.650)

323. 5 fluorouridine monophosphate diphosphate phospho alpha D ribosyl transferase (modelA_rxn11759_c0)
   PRPP + 5 FU ⇌ PPi + 5 Fluorouridine monophosphate  (cytosol_0)
   Genes: fig|1414720.3.peg.2695

324. D Ribose 1 5 phosphomutase (modelA_rxn00778_c0)
   Ribose 1 phosphate ⇌ ribose 5 phosphate  (cytosol_0)
   Genes: fig|1414720.3.peg.1283

325. D erythrose 4 phosphate NAD oxidoreductase (modelA_rxn01331_c0)
   H2O + NAD + D Erythrose4 phosphate → NADH + 2 H + 4 Phosphoerythronate  (cytosol_0)
   Genes: fig|1414720.3.peg.1855

326. Phosphoenolpyruvate D erythrose 4 phosphate C 1 carboxyvinyltransferase phosphate hydrolysing 2 carboxy 2 oxoethyl forming (modelA_rxn01332_c0)
   H2O + Phosphoenolpyruvate + D Erythrose4 phosphate → Phosphate + DAHP  (cytosol_0)
   Genes: ((fig|1414720.3.peg.3145) or (fig|1414720.3.peg.3138)) and unknown genes

327. 2 Dehydro 3 deoxy D arabino heptonate 7 phosphate phosphate lyase cyclyzing (modelA_rxn02212_c0)
   DAHP → Phosphate + 5 Dehydroquinate  (cytosol_0)
   Genes: fig|1414720.3.peg.3144

328. 3 Dehydroquinate hydro lyase (modelA_rxn02213_c0)
   5 Dehydroquinate → H2O + 3 Dehydroshikimate  (cytosol_0)
   Genes: fig|1414720.3.peg.3007

329. Shikimate NADP 3 oxidoreductase (modelA_rxn01740_c0)
   NADP + Shikimate ⇌ NADPH + H + 3 Dehydroshikimate  (cytosol_0)
   Genes: (fig|1414720.3.peg.3140) or (fig|1414720.3.peg.3006)

330. D glucose 6 phosphate aldose ketose isomerase (modelA_rxn00558_c0)
   D glucose 6 phosphate ⇌ D fructose 6 phosphate  (cytosol_0)
   Genes: (fig|1414720.3.peg.2133) or (fig|1414720.3.peg.471)

331. beta D fructose 2 6 bisphosphate 2 phosphohydrolase (modelA_rxn00550_c0)
   H2O + D Fructose 2 6 bisphosphate ⇌ Phosphate + 2 H + D fructose 6 phosphate  (cytosol_0)
   Genes: fig|1414720.3.peg.125

332. Sucrose 6 phosphate fructohydrolase (modelA_rxn02760_c0)
   H2O + 6 Phosphosucrose ⇌ D glucose 6 phosphate + D Fructose  (cytosol_0)
   Genes: (fig|1414720.3.peg.3215) or (fig|1414720.3.peg.899) or (fig|1414720.3.peg.831)

333. alpha D Glucose 6 phosphate ketol isomerase (modelA_rxn01977_c0)
   D glucose 6 phosphate ⇌ beta D Glucose 6 phosphate  (cytosol_0)
   Genes: (fig|1414720.3.peg.2133) or (fig|1414720.3.peg.471)

334. alpha D Glucose 1 phosphate 1 6 phosphomutase (modelA_rxn00704_c0)
   Glucose 1 phosphate ⇌ D glucose 6 phosphate  (cytosol_0)
   Genes: fig|1414720.3.peg.191

335. sucrose phosphate alpha D glucosyltransferase (modelA_rxn00577_c0)
   Phosphate + Sucrose ⇌ D Fructose + Glucose 1 phosphate  (cytosol_0)
   Genes: fig|1414720.3.peg.1612

336. ATP alpha D glucose 1 phosphate adenylyltransferase (modelA_rxn00695_c0)
   ATP + Glucose 1 phosphate ⇌ PPi + ADPglucose  (cytosol_0)
   Genes: (fig|1414720.3.peg.3284) and (fig|1414720.3.peg.3283)

337. glycogen synthase ADPGlc (modelA_rxn08615_c0)
   ADPglucose + glycogenn 1 ⇌ ADP + Glycogen  (cytosol_0)
   Genes: (fig|1414720.3.peg.3287) or (fig|1414720.3.peg.214)

338. 1 4 alpha glucan branching enzyme (modelA_rxn05740_c0)
   Phosphate + Glycogen ⇌ Glucose 1 phosphate + glycogenn 1  (cytosol_0)
   Genes: (fig|1414720.3.peg.1749) or (fig|1414720.3.peg.3286)

339. dTTP alpha D glucose 1 phosphate thymidylyltransferase (modelA_rxn01675_c0)
   Glucose 1 phosphate + TTP ⇌ PPi + dTDPglucose  (cytosol_0)
   Genes: fig|1414720.3.peg.3329

340. dTDPglucose 4 6 hydro lyase (modelA_rxn01997_c0)
   dTDPglucose → H2O + dTDP 4 oxo 6 deoxy D glucose  (cytosol_0)
   Genes: fig|1414720.3.peg.3326

341. dTDP 4 dehydro 6 deoxy D glucose 3 5 epimerase (modelA_rxn02000_c0)
   dTDP 4 oxo 6 deoxy D glucose ⇌ dTDP 4 oxo L rhamnose  (cytosol_0)
   Genes: fig|1414720.3.peg.3328

342. dTDP 6 deoxy L mannose NADP 4 oxidoreductase (modelA_rxn02003_c0)
   NADP + dTDP rhamnose ⇌ NADPH + H + dTDP 4 oxo L rhamnose  (cytosol_0)
   Genes: (fig|1414720.3.peg.3327) or (fig|1414720.3.peg.3327)

343. UTP alpha D glucose 1 phosphate uridylyltransferase (modelA_rxn00213_c0)
   UTP + Glucose 1 phosphate ⇌ PPi + UDP glucose  (cytosol_0)
   Genes: (fig|1414720.3.peg.2680) or (fig|1414720.3.peg.634) or (fig|1414720.3.peg.2778)

344. anteisopentadecanoyl UDP glucosyltransferase diglucosyl (modelA_rxn10278_c0)
   UDP glucose + Monoglucosyl 1 2 dianteisopentadecanoylglycerol ⇌ UDP + Diglucosyl 1 2 dianteisopentadecanoylglycerol  (cytosol_0)
   Genes: fig|1414720.3.peg.819

345. UDP glucose NAD 6 oxidoreductase (modelA_rxn00211_c0)
   H2O + 2 NAD + UDP glucose ⇌ 2 NADH + 3 H + UDPglucuronate  (cytosol_0)
   Genes: fig|1414720.3.peg.3331

346. anteisopentadecanoyl UDP glucosyltransferase monoglucosyl (modelA_rxn10287_c0)
   UDP glucose + 1 2 Dianteisopentadecanoyl sn glycerol ⇌ UDP + Monoglucosyl 1 2 dianteisopentadecanoylglycerol  (cytosol_0)
   Genes: fig|1414720.3.peg.819